AGORA2 Escherichia coli 2846750: Lysine metabolism
Organism: Escherichia coli 2846750
22 reactions and 25 genes.

1. Lysine biosynthesis AAA pathway 2/AcetylCoA to Lysine (ACCOALYS2)
   N2-Acetyl-L-aminoadipyl-delta-phosphate + NADPH -> N2-Acetyl-L-aminoadipate semialdehyde + NADP+ + phosphate  (cytosol)
   Genes: WP_000799956.1 or EC2846750_RS18610

2. N2-(D-1-carboxylethyl)-L-lysine:NADP+ oxidoreductase (L-lysine-forming) (CELYSOR)
   H2O + Lysopine + NADP+ <-> H+ + L-lysine + NADPH + Pyruvate  (cytosol)
   Genes: WP_001295331.1 or EC2846750_RS01970

3. Formation of Homocitrulline (HMCRNc)
   Carbamoyl phosphate + L-lysine <-> H+ + Homocitrulline + phosphate  (cytosol)
   Genes: WP_004091828.1

4. Lysine 2,3-aminomutase (EC 5.4.3.2) (LYSAM)
   L-lysine <-> (3S)-3,6-Diaminohexanoate  (cytosol)
   Genes: EC2846750_RS22980

5. lysine decarboxylase (LYSDC), EC 4.1.1.18
   H+ + L-lysine -> 1,5-Diaminopentane + CO2  (cytosol)
   Genes: (WP_001295380.1 or WP_000978651.1) or EC2846750_RS22905 or EC2846750_RS00885

6. Cadaverine aminotranferase (DAPAT)
   1,5-Diaminopentane + 2-Oxoglutarate -> L-glutamate + H2O + H+ + Piperideine  (cytosol)

7. 5-aminopentanoate:2-oxoglutarate aminotransferase (APTNAT), EC 2.6.1.48
   5-Aminopentanoate + 2-Oxoglutarate <-> L-glutamate + 5-Oxopentanoate  (cytosol)

8. succinyldiaminopimelate transaminase (SDPTA), EC 2.6.1.17
   2-Oxoglutarate + N-Succinyl-LL-2,6-diaminoheptanedioate <-> L-glutamate + N-Succinyl-2-L-amino-6-oxoheptanedioate  (cytosol)
   Genes: 1116126.3.3602_8.peg

9. glutarate-semialdehyde:NAD+ oxidoreductase (OXPTNDH), EC 1.2.1.20
   H2O + NAD+ + 5-Oxopentanoate <-> Glutarate + 2 H+ + NADH  (cytosol)

10. glutaryl-CoA synthetase (GLCOAS), EC 6.2.1.6
   ATP + CoA + Glutarate -> ADP + glutaryl-CoA(5-) + phosphate  (cytosol)

11. Piperideine dehydrogenase (PPRDNDH), EC 1.5.1
   2 H2O + NAD+ + Piperideine -> 5-Aminopentanoate + H+ + NADH  (cytosol)

12. L-lysine:oxygen 6-oxidoreductase (deaminating) (LYSOR)
   H2O + L-lysine + O2 -> L-allysine + Hydrogen peroxide + Ammonium  (cytosol)
   Genes: WP_001089194.1 or EC2846750_RS24420

13. Lysine racemase (LYSR)
   L-lysine <-> D-lysine  (cytosol)
   Genes: EC2846750_RS21070 or EC2846750_RS12510

14. 4-hydroxy-tetrahydrodipicolinate synthase (4HTHDS)
   L-Aspartate 4-semialdehyde + Pyruvate <-> 4-hydroxy-tetrahydrodipicolinate + H2O + H+  (cytosol)
   Genes: 1116126.3.2603.peg

15. 4-hydroxy-tetrahydrodipicolinate reductase (4HTHDR)
   4-hydroxy-tetrahydrodipicolinate + H+ + NADH <-> H2O + NAD+ + 2,3,4,5-Tetrahydrodipicolinate  (cytosol)
   Genes: 1116126.3.18.peg

16. tetrahydrodipicolinate succinylase (THDPS), EC 2.3.1.117
   H2O + Succinyl-CoA + 2,3,4,5-Tetrahydrodipicolinate -> CoA + N-Succinyl-2-L-amino-6-oxoheptanedioate  (cytosol)
   Genes: 1116126.3.161.peg

17. N-acetyl-L,L-diaminopimelate deacetylase (DAPDA), EC 3.5.1.47
   H2O + N6-Acetyl-LL-2,6-diaminoheptanedioate <-> LL-2,6-Diaminoheptanedioate + Acetate  (cytosol)
   Genes: 1116126.3.4135_17.peg

18. diaminopimelate epimerase (DAPE), EC 5.1.1.7
   LL-2,6-Diaminoheptanedioate <-> meso-2,6-Diaminoheptanedioate  (cytosol)
   Genes: WP_001160654.1 or EC2846750_RS20895

19. diaminopimelate decarboxylase (DAPDC), EC 4.1.1.20
   meso-2,6-Diaminoheptanedioate + H+ -> CO2 + L-lysine  (cytosol)
   Genes: 1116126.3.2231_21.peg or 1116126.3.4150_22.peg

20. HMR 6975 (HMR_6975), EC 2.1.1.43
   S-Adenosyl-L-methionine + Peptidyl-L-lysine -> Protein N6-Methyl-L-Lysine + S-Adenosyl-L-homocysteine  (cytosol)
   Genes: EC2846750_RS11830

21. S-Adenosyl-L-Methionine:Cytochrome-C-L-Lysine N6-Methyltransferase (HMR_6976), EC 2.1.1.43
   Protein N6-Methyl-L-Lysine + S-Adenosyl-L-methionine -> Protein N6,N6-dimethyl-L-lysine + S-Adenosyl-L-homocysteine  (cytosol)
   Genes: EC2846750_RS11830

22. succinyl-diaminopimelate desuccinylase (SDPDS), EC 3.5.1.18
   H2O + N-Succinyl-LL-2,6-diaminoheptanedioate -> LL-2,6-Diaminoheptanedioate + Succinate  (cytosol)
   Genes: 1116126.3.2596.peg

Genes: 1116126.3.18.peg, 1116126.3.2603.peg, WP_000799956.1, EC2846750_RS18610, WP_001295331.1, EC2846750_RS01970, 1116126.3.4135_17.peg, 1116126.3.2231_21.peg, 1116126.3.4150_22.peg, WP_001160654.1, EC2846750_RS20895, WP_004091828.1, EC2846750_RS11830, EC2846750_RS22980, WP_001295380.1, WP_000978651.1, EC2846750_RS22905, EC2846750_RS00885, WP_001089194.1, EC2846750_RS24420, EC2846750_RS21070, EC2846750_RS12510, 1116126.3.2596.peg, 1116126.3.3602_8.peg, 1116126.3.161.peg